Vitamin B6 metabolism - Ehrlichia chaffeensis Saint Vincent
KEGG pathway echv00750
Organism: Ehrlichia chaffeensis Saint Vincent (Prokaryotes > Bacteria > Alphaproteobacteria > Ehrlichia)
The steps and any description are KEGG's general ones. This genome's genes are matched to them by orthology.
Class: Metabolism > Metabolism of cofactors and vitamins

Reactions
* 3-Amino-2-oxopropyl phosphate => Pyridoxine phosphate. 3-Amino-2-oxopropyl phosphate + 1-Deoxy-D-xylulose 5-phosphate <=> Pyridoxine phosphate + Orthophosphate + 2 H2O (R05838, EC 2.6.99.2). Catalysed by pyridoxine 5-phosphate synthase: pdxJ (ECHSTV_0327).
* Pyridoxine phosphate => Pyridoxal phosphate. Pyridoxine phosphate + Oxygen <=> Hydrogen peroxide + Pyridoxal phosphate (R00278, EC 1.4.3.5). Catalysed by pyridoxamine 5'-phosphate oxidase: pdxH (ECHSTV_0219).
* Pyridoxine <=> Pyridoxal. Pyridoxine + Oxygen <=> Pyridoxal + Hydrogen peroxide (R01711, EC 1.4.3.5). Catalysed by pyridoxamine 5'-phosphate oxidase: pdxH.
* Pyridoxamine phosphate => Pyridoxal phosphate. Pyridoxamine phosphate + H2O + Oxygen <=> Pyridoxal phosphate + Ammonia + Hydrogen peroxide (R00277, EC 1.4.3.5). Catalysed by pyridoxamine 5'-phosphate oxidase: pdxH.
* Pyridoxamine <=> Pyridoxal. Pyridoxamine + H2O + Oxygen <=> Pyridoxal + Ammonia + Hydrogen peroxide (R01710, EC 1.4.3.5). Catalysed by pyridoxamine 5'-phosphate oxidase: pdxH.
